Tetracycline biosynthesis in Flavobacterium columnare (strain ATCC 49512 / CIP 103533 / TG 44/87)
Subsystem of Path2Models BMID000000141360, a genome-scale metabolic model of Flavobacterium columnare (strain ATCC 49512 / CIP 103533 / TG 44/87). It holds 1 reaction and 4 genes.
The model assigns no subsystems; reactions are grouped by the KEGG pathway of their KEGG reaction, so a group may be only a fragment of its pathway. Arrows are two-way because the pipeline did not curate directions.

1. Acetyl-CoA:carbon-dioxide ligase (ADP-forming), EC 6.4.1.2
   H(+) + malonyl-CoA(5-) + ADP + phosphate ⇌ acetyl-CoA(4-) + ATP + bicarbonate  (intracellular)
   Genes: FCOL_00640 or FCOL_04140 or FCOL_08100 or FCOL_08105
   KEGG R00742